One subsystem of AGORA2 Vibrio parahaemolyticus 10329, a genome-scale metabolic model of Vibrio parahaemolyticus 10329, version 2.01: 21 reactions and 20 genes.

reaction | equation | compartment | EC | gene rule | PMID
Methyltransferase | 5 Methyltetrahydropteroyltri L glutamate + S-Adenosyl-L-homocysteine + H+ <=> S-Adenosyl-L-methionine + Tetrahydropteroyltri L glutamate | cytosol | 2.1.1.- | LG43_RS03205 or LG43_RS03280 | -
S-adenosylhomocysteine nucleosidase reversible | S-Adenosyl-L-homocysteine + H2O <=> Adenine + S-Ribosyl-L-homocysteine | cytosol | 3.2.2.9 | (LG43_RS19195 or LG43_RS12540) and (LG43_RS19195 or LG43_RS12540) | -
S-ribosylhomocysteine cleavage enzyme | S-Ribosyl-L-homocysteine => 4,5-dihydroxy-2,3-pentanedione + L-homocysteine | cytosol | 4.4.1.21 | LG43_RS00615 | -
O-Acetyl-L-homoserine acetate-lyase | O-Acetyl-L-homoserine + Reduced thioredoxin + thiosulfate(2-) <=> Acetate + H+ + L-homocysteine + Sulfite + Oxidized thioredoxin | cytosol | 2.5.1.49 | LG43_RS15450 or LG43_RS08905 | -
cysteine synthase (Thiosulfate) | O-Acetyl-L-serine + Reduced thioredoxin + thiosulfate(2-) <=> Acetate + L-cysteine + H+ + Sulfite + Oxidized thioredoxin | cytosol | 2.5.1.47 | LG43_RS08055 | -
Cysteine Desulfhydrase | L-cysteine + H2O => Hydrogen sulfide + Ammonium + Pyruvate | cytosol | 4.4.1.1 | LG43_RS06285 | -
O-acetylhomoserine (thiol)-lyase | O-Acetyl-L-homoserine + Hydrogen sulfide => Acetate + H+ + L-homocysteine | cytosol | 2.5.1.49 | LG43_RS08905 or LG43_RS15450 | -
5-MethyltetrahydrofolateL-homocysteine S-methyltransferase | 5-Methyltetrahydrofolate + L-homocysteine <=> H+ + L-methionine + 5,6,7,8-Tetrahydrofolate | cytosol | 2.1.1.13 | LG43_RS12990 | -
Methionine Adenosyltransferase | ATP + H2O + L-methionine => S-Adenosyl-L-methionine + phosphate + Diphosphate | cytosol | 2.5.1.6 | LG43_RS00200 | -
L-methionine-S-oxide reductase, reversible | L-Methionine Sulfoxide + Reduced thioredoxin <=> H2O + L-methionine + Oxidized thioredoxin | cytosol | 1.8.4.13, 1.8.4.14 | LG43_RS15700 or LG43_RS11840 or LG43_RS15265 | -
5 methyltetrahydropteroyltriglutamate homocysteine S methyltransferase | 5 Methyltetrahydropteroyltri L glutamate + L-homocysteine => L-methionine + Tetrahydropteroyltri L glutamate | cytosol | 2.1.1.14 | LG43_RS03280 or LG43_RS03205 | -
cysteine synthase | O-Acetyl-L-serine + Hydrogen sulfide => Acetate + L-cysteine + H+ | cytosol | 2.5.1.47 | LG43_RS08055 or LG43_RS07335 | -
O-Acetyl-L-homoserine succinate-lyase (adding cysteine) | O-Acetyl-L-homoserine + L-cysteine => Acetate + L-cystathionine + H+ | cytosol | 2.5.1.48 | LG43_RS10150 | -
cystathionine b-lyase | L-cystathionine + H2O => L-homocysteine + Ammonium + Pyruvate | cytosol | 4.4.1.8 | LG43_RS06285 | -
O-succinylhomoserine lyase reversible | L-cysteine + O-Succinyl-L-homoserine <=> L-cystathionine + H+ + Succinate | cytosol | 4.2.99.9 | LG43_RS10150 | -
O-succinylhomoserine lyase (H2S), irreversible | Hydrogen sulfide + O-Succinyl-L-homoserine => H+ + L-homocysteine + Succinate | cytosol | 4.2.99.9 | LG43_RS08905 | -
homoserine O-succinyltransferase | L-homoserine + Succinyl-CoA => CoA + O-Succinyl-L-homoserine | cytosol | 2.3.1.46 | LG43_RS22850 | -
O-succinylhomoserine lyase (elimination) | H2O + O-Succinyl-L-homoserine => 2-Oxobutanoate + H+ + Ammonium + Succinate | cytosol | - | LG43_RS10150 | -
RE3009C | Phosphoadenosine phosphosulfate + Reduced thioredoxin => 2 H+ + adenosine 3,5-bismonophosphate(4-) + Sulfite + Oxidized thioredoxin | cytosol | - | unknown gene and LG43_RS10360 | -
Serine acetyltransferase (EC 2.3.1.30) | Acetyl-CoA + L-serine => O-Acetyl-L-serine + CoA | cytosol | 2.3.1.30 | LG43_RS09770 | -
L-Serine Ammonia-Lyase Ec:4.3.1.17 | L-serine => Ammonium + Pyruvate | cytosol | 4.3.1.17 | LG43_RS03705 and LG43_RS03705 | -

Genes: LG43_RS03205, LG43_RS03280, LG43_RS19195, LG43_RS12540, LG43_RS08905, LG43_RS15450, LG43_RS06285, LG43_RS08055, LG43_RS07335, LG43_RS22850, LG43_RS00200, LG43_RS10150, LG43_RS15700, LG43_RS11840, LG43_RS15265, LG43_RS12990, LG43_RS10360, LG43_RS00615, LG43_RS09770, LG43_RS03705

Subsystem: Methionine and cysteine metabolism